Gut microbiome atlas model msp_0336: Lysine degradation
Organism: Bacteroides fluxus (metagenomic species pangenome msp_0336)
3 reactions.
The model file names no subsystems; reactions are grouped by the subsystem or pathway that their identifiers have in BiGG, VMH, KEGG or MetaCyc, so a group may be only a fragment of its pathway.

1. L-Lysine 2,3-aminomutase (rxn00321), EC 5.4.3.2
   L-Lysine <-> L-beta-Lysine  (cytosol)

2. Butanoyl-CoA:(acceptor) 2,3-oxidoreductase (rxn00868), EC 1.3.1.44, 1.3.99.2
   NADH + H+ + Crotonyl-CoA -> NAD + Butyryl-CoA  (cytosol)

3. 5,10-Methylenetetrahydrofolate:glycine hydroxymethyltransferase (rxn02351), EC 2.1.2.1, 4.1.2.-
   Glycine + 4-Trimethylammoniobutanal <-> 3-Hydroxy-N6,N6,N6-trimethyl-L-lysine  (cytosol)